Organism: Mus musculus
Category: Metabolic
Propagated by homology from PW017240

## Reactions among these elements
1. Dihydroxyacetone phosphate + NADH => Glycerol 3-phosphate + NAD; catalyst: Glycerol-3-phosphate dehydrogenase [NAD(+)], cytoplasmic (Gpd1)
2. Tetradecanoyl-CoA  + Glycerol 3-phosphate => Coenzyme A + LysoPA(14:0/0:0); catalyst: Glycerol-3-phosphate acyltransferase (Gpam), glycerol-3-phosphate acyltransferase
3. LysoPA(14:0/0:0) + Tetracosanoyl-CoA   => Coenzyme A + PA(14:0/24:0); catalyst: 1-Acyl-sn-glycerol-3-phosphate acyltransferase (Agpat2)
4. PA(14:0/24:0) + Water => DG(14:0/24:0/0:0) + Phosphate; catalyst: Phosphatidate phosphatase (Lpin1)
5. DG(14:0/24:0/0:0) + cis-Vaccenoyl-CoA => TG(14:0/24:0/18:1(11Z)) + Coenzyme A; catalyst: Diacylglycerol O-acyltransferase

## Proteins
Glycerol-3-phosphate dehydrogenase [NAD(+)], cytoplasmic (Gpd1, P13707)

## Metabolites
cis-Vaccenoyl-CoA; Coenzyme A; DG(14:0/24:0/0:0); Dihydroxyacetone phosphate; Glycerol 3-phosphate; Hydrogen Ion; LysoPA(14:0/0:0); NAD; NADH; PA(14:0/24:0); Phosphate; Tetracosanoyl-CoA  ; Tetradecanoyl-CoA ; TG(14:0/24:0/18:1(11Z)); Water

## Description
A triglyceride (TG, triacylglycerol, TAG, or triacylglyceride) is an ester derived from glycerol and three fatty acids. Triglycerides are the main constituents of body fat in humans and other animals, as well as vegetable fat. They are also present in the blood to enable the bidirectional transference of adipose fat and blood glucose from the liver, and are a major component of human skin oils. (Wikipedia) De novo biosynthesis of triglycerides is also known as the phosphatidic acid pathway, and it is mainly associated with the liver and adipose tissue. All membrane-localized enzymes are coloured dark green in the image. First, dihydroxyacetone phosphate (or glycerone phosphate) from glycolysis is used by the cytosolic enzyme glycerol-3-phosphate dehydrogenase [NAD(+)] to synthesize sn-glycerol 3-phosphate. Second, the mitochondrial outer membrane enzyme glycerol-3-phosphate acyltransferase esterifies an acyl-group to the sn-1 position of sn-glycerol 3-phosphate to form 1-acyl-sn-glycerol 3-phosphate (lysophosphatidic acid or LPA). The next three steps are localized to the endoplasmic reticulum membrane. The enzyme 1-acyl-sn-glycerol-3-phosphate acyltransferase converts LPA into phosphatidic acid (1,2-diacyl-sn-glycerol 3-phosphate) by esterifying an acyl-group to the sn-2 position of the glycerol backbone. Next, magnesium-dependent phosphatidate phosphatase catalyzes the conversion of phosphatidic acid into diacylglycerol. Last, the enzyme diacylglycerol O-acyltransferase synthesizes triacylglycerol from diacylglycerol and a fatty acyl-CoA.

Pathway: De Novo Triacylglycerol Biosynthesis TG(14:0/24:0/18:1(11Z)) (PW133614)